Vitamin B6 metabolism in Pseudomonas fulva (strain 12-X)
Subsystem of Path2Models BMID000000141658, a genome-scale metabolic model of Pseudomonas fulva (strain 12-X). It holds 18 reactions and 19 genes.
The model assigns no subsystems; reactions are grouped by the KEGG pathway of their KEGG reaction, so a group may be only a fragment of its pathway. Arrows are two-way because the pipeline did not curate directions.

- H2O + pyridoxamine 5'-phosphate(1-) + dioxygen ⇌ NH4(+) + pyridoxal 5'-phosphate + hydrogen peroxide in the intracellular. Pyridoxamine-5'-phosphate:oxygen oxidoreductase (deaminating) (EC 1.4.3.5), encoded by Psefu_3337 or MetaCyc_GHQV_3407_MONOMER. KEGG R00277.
- H2O + dioxygen + pyridoxaminium(1+) ⇌ NH4(+) + hydrogen peroxide + pyridoxal in the intracellular. Pyridoxamine:oxygen oxidoreductase (deaminating) (EC 1.4.3.5), encoded by Psefu_3337. KEGG R01710.
- H(+) + pyridoxal 5'-phosphate + ADP ⇌ ATP + pyridoxal in the intracellular. ATP:pyridoxal 5'-phosphotransferase (EC 2.7.1.35), encoded by Psefu_1730 or MetaCyc_GHQV_1760_MONOMER. KEGG R00174.
- dioxygen + pyridoxine ⇌ hydrogen peroxide + pyridoxal in the intracellular. Pyridoxine:oxygen oxidoreductase (deaminating) (EC 1.1.3.12, 1.4.3.5), encoded by Psefu_3337. KEGG R01711.
- H(+) + pyridoxal + NADPH ⇌ pyridoxine + NADP(+) in the intracellular. Pyridoxine:NADP+ 4-oxidoreductase (EC 1.1.1.65), encoded by Psefu_3337. KEGG R01708.
- H(+) + pyridoxine 5'-phosphate(2-) + ADP ⇌ ATP + pyridoxine in the intracellular. ATP:pyridoxine 5'-phosphotransferase (EC 2.7.1.-, 2.7.1.35), encoded by Psefu_1730. KEGG R01909.
- H2O + pyridoxine 5'-phosphate(2-) ⇌ pyridoxine + phosphate in the intracellular. pyridoxine-5'-phosphate phosphohydrolase (EC 3.1.3.74), encoded by Psefu_1730. KEGG R01911.
- pyridoxal + phosphate ⇌ pyridoxal 5'-phosphate + H2O in the intracellular. pyridoxal-5'-phosphate phosphohydrolase (EC 3.1.3.74), encoded by Psefu_1730. KEGG R00173.
- dioxygen + pyridoxine 5'-phosphate(2-) ⇌ pyridoxal 5'-phosphate + hydrogen peroxide in the intracellular. Pyridoxine 5-phosphate:oxygen oxidoreductase (EC 1.4.3.5), encoded by Psefu_3337 or MetaCyc_GHQV_3407_MONOMER. KEGG R00278.
- H(+) + pyridoxamine 5'-phosphate(1-) + ADP ⇌ ATP + pyridoxaminium(1+) in the intracellular. ATP:pyridoxal 5'-phosphotransferase (EC 2.7.1.35), encoded by Psefu_1730 or MetaCyc_GHQV_1760_MONOMER. KEGG R02493.
- H2O + pyridoxamine 5'-phosphate(1-) ⇌ pyridoxaminium(1+) + phosphate in the intracellular. pyridoxamine-5'-phosphate phosphohydrolase (EC 3.1.3.74), encoded by Psefu_1730. KEGG R02494.
- H(+) + 2 H2O + pyridoxine 5'-phosphate(2-) + phosphate ⇌ 3-ammonio-2-oxopropyl phosphate(1-) + 1-deoxy-D-xylulose 5-phosphate(2-) in the intracellular. pyridoxine 5'-phosphate synthase (EC 2.6.99.2), encoded by Psefu_3232 or MetaCyc_GHQV_3300_MONOMER. KEGG R05838.
- 2 H(+) + (2S)-2-amino-3-oxo-4-(phosphonatooxy)butanoate ⇌ 3-ammonio-2-oxopropyl phosphate(1-) + CO(2) in the intracellular. R07406 (EC 1.1.1.262), no gene assigned. KEGG R07406.
- H2O + 4-(phosphonooxy)-L-threonine ⇌ 4-hydroxy-L-threonine + phosphate in the intracellular. O-Phospho-4-hydroxy-L-threonine phospho-lyase (adding water) (EC 4.2.3.1), encoded by Psefu_1049. KEGG R05086.
- 2 H(+) + NADH(2-) + (2S)-2-amino-3-oxo-4-(phosphonatooxy)butanoate ⇌ 4-(phosphonooxy)-L-threonine + NAD(+) in the intracellular. NAD-dependent threonine 4-phosphate dehydrogenase (EC 1.1.1.262), encoded by Psefu_0072 or Psefu_3508 or Psefu_3945 or MetaCyc_GHQV_72_MONOMER or MetaCyc_GHQV_3578_MONOMER or MetaCyc_GHQV_4023_MONOMER. KEGG R05681.
- H(+) + NADH(2-) + (R)-3-hydroxy-2-oxo-4-(phosphonatoooxy)butanoate ⇌ 4-O-phosphonato-D-erythronate(3-) + NAD(+) in the intracellular. 4-phospho-D-erythronate:NAD+ 2-oxidoreductase (EC 1.1.1.290), encoded by Psefu_2844 or MetaCyc_GHQV_2894_MONOMER. KEGG R04210.
- H2O + D-erythrose 4-phosphate(2-) + NAD(+) ⇌ 2 H(+) + NADH(2-) + 4-O-phosphonato-D-erythronate(3-) in the intracellular. D-erythrose 4-phosphate:NAD+ oxidoreductase (EC 1.2.1.72), encoded by Psefu_0345 or MetaCyc_GHQV_351_MONOMER. KEGG R01825.
- 2-oxoglutarate + 4-(phosphonooxy)-L-threonine ⇌ (R)-3-hydroxy-2-oxo-4-(phosphonatoooxy)butanoate + L-glutamate in the intracellular. O-Phospho-4-hydroxy-L-threonine:2-oxoglutarate aminotransferase (EC 2.6.1.52), encoded by Psefu_2017 or MetaCyc_GHQV_2047_MONOMER. KEGG R05085.

Genes: Psefu_3337, MetaCyc_GHQV_3407_MONOMER, Psefu_1730, MetaCyc_GHQV_1760_MONOMER, Psefu_1049, Psefu_0072, Psefu_3508, Psefu_3945, MetaCyc_GHQV_72_MONOMER, MetaCyc_GHQV_3578_MONOMER, MetaCyc_GHQV_4023_MONOMER, Psefu_2017, MetaCyc_GHQV_2047_MONOMER, Psefu_2844, MetaCyc_GHQV_2894_MONOMER, Psefu_0345, MetaCyc_GHQV_351_MONOMER, Psefu_3232, MetaCyc_GHQV_3300_MONOMER